Path2Models BMID000000140904: Taurine and hypotaurine metabolism
Organism: Rickettsia rickettsii str. Brazil
1 reaction and 2 genes.
The model assigns no subsystems; reactions are grouped by the KEGG pathway of their KEGG reaction, so a group may be only a fragment of its pathway. Arrows are two-way because the pipeline did not curate directions.

- H2O + NAD(+) + L-glutamate <-> H(+) + NADH(2-) + NH4(+) + 2-oxoglutarate in the intracellular. L-glutamate:NAD+ oxidoreductase (deaminating) (EC 1.4.1.2, 1.4.1.3, 1.4.1.4), encoded by RPN_00540 or RPN_06205.

Genes: RPN_00540, RPN_06205